KBase model GCF_000024845.1: Ubiquinone and other terpenoid-quinone biosynthesis
Organism: Rhodothermus marinus DSM 4252
15 reactions and 8 genes.
The model file names no subsystems; reactions are grouped by the subsystem or pathway that their identifiers have in BiGG, VMH, KEGG or MetaCyc, so a group may be only a fragment of its pathway.

- 2-Oxoglutarate + L-Tyrosine ⇌ L-Glutamate + p-hydroxyphenylpyruvate in the cytosol. L-Tyrosine:2-oxoglutarate aminotransferase (EC 2.6.1.1, 2.6.1.5, 2.6.1.57), encoded by (RMAR_RS06505 and RMAR_RS01300) or RMAR_RS03340.
- Chorismate ⇌ Isochorismate in the cytosol. Chorismate hydroxymutase (EC 5.4.4.2, 5.4.99.6), encoded by RMAR_RS02905 or RMAR_RS02905.
- 2-Oxoglutarate + H+ + Isochorismate → CO2 + 2-Succinyl-5-enolpyruvyl-6-hydroxy-3-cyclohexene-1-carboxylate in the cytosol. 2-succinyl-5-enolpyruvyl-6-hydroxy-3-cyclohexene-1-carboxylate synthase (EC 2.2.1.9), encoded by RMAR_RS02910.
- 2-Succinyl-5-enolpyruvyl-6-hydroxy-3-cyclohexene-1-carboxylate → Pyruvate + SHCHC in the cytosol. 2-succinyl-6-hydroxy-2,4-cyclohexadiene-1-carboxylate synthase (EC 4.2.99.20), no gene assigned.
- SHCHC → H2O + Succinylbenzoate in the cytosol. (1R,6R)-6-hydroxy-2-succinylcyclohexa-2,4-diene-1-carboxylate hydrolyase (2-succinylbenzoate-forming) (EC 4.2.1.113), encoded by RMAR_RS02935.
- ATP + CoA + Succinylbenzoate → PPi + AMP + H+ + Succinylbenzoyl-CoA in the cytosol. O-Succinylbenzoate:CoA ligase (AMP-forming) (EC 6.2.1.26), encoded by RMAR_RS02940.
- Succinylbenzoyl-CoA → CoA + 1-4-Dihydroxy-2-naphthoate in the cytosol. O-Succinylbenzoyl-CoA 1,4-dihydroxy-2-naphthoate-lyase (EC 4.1.3.36), encoded by RMAR_RS04570.
- H+ + Succinylbenzoyl-CoA → H2O + 1,4-Dihydroxy-2-naphthoyl-CoA in the cytosol. 4-(2-carboxyphenyl)-4-oxobutanoyl-CoA dehydratase (cyclizing) (EC 4.1.3.36), encoded by RMAR_RS04570.
- Chorismate → Pyruvate + 4-Hydroxybenzoate in the cytosol. chorismate pyruvate-lyase (4-hydroxybenzoate-forming) (EC 4.1.3.40), no gene assigned.
- 4-Hydroxybenzoate + Farnesylfarnesylgeraniol → PPi + H+ + 3-Octaprenyl-4-hydroxybenzoate in the cytosol. all-trans-octaprenyl-diphosphate:4-hydroxybenzoate 3-octaprenyltransferase (EC 2.5.1.-, 2.5.1.39), no gene assigned.
- H+ + 3-Octaprenyl-4-hydroxybenzoate → CO2 + 2-Octaprenylphenol in the cytosol. 3-octaprenyl-4-hydroxybenzoate carboxy-lyase (EC 4.1.1.-), no gene assigned.
- S-Adenosyl-L-methionine + 2-Octaprenyl-6-hydroxyphenol → S-Adenosyl-homocysteine + H+ + 2-Octaprenyl-6-methoxyphenol in the cytosol. S-adenosyl-L-methionine:3-(all-trans-octaprenyl)benzene-1,2-diol 2-O-methyltransferase (EC 2.1.1.222), no gene assigned.
- S-Adenosyl-L-methionine + 2-Octaprenyl-6-methoxy-1,4-benzoquinone → S-Adenosyl-homocysteine + H+ + 2-Octaprenyl-3-methyl-6-methoxy-1,4-benzoquinone in the cytosol. rxn03397_c0 (EC 2.1.1.201), no gene assigned.
- NADPH + O2 + H+ + 2-Octaprenyl-3-methyl-6-methoxy-1,4-benzoquinone → H2O + NADP + 2-Octaprenyl-3-methyl-5-hydroxy-6-methoxy-1,4-benzoquinone in the cytosol. 2-Octaprenyl-3-methyl-6-methoxy-1,4-benzoquinone ,NADPH2:oxygen oxidoreductase (EC 1.14.13.-), no gene assigned.
- S-Adenosyl-L-methionine + 2-Octaprenyl-3-methyl-5-hydroxy-6-methoxy-1,4-benzoquinone → S-Adenosyl-homocysteine + H+ + Ubiquinone-8 in the cytosol. 3-demethylubiquinone-9 3-o-methyltransferase (EC 2.1.1.64), no gene assigned.